Sphingolipid metabolism in Escherichia coli ATCC 8739
Subsystem of AGORA2 Escherichia coli ATCC 8739, a genome-scale metabolic model of Escherichia coli ATCC 8739, version 2.01. It holds 10 reactions and 8 genes.

reaction | equation | compartment | EC | gene rule | PMID
AGAGGCERH: N-Acetyl-D-galactosaminyl-(N-acetylneuraminyl)-D-galactosyl-D-glucosylceramide Hydrolase | N-Acetyl-D-galactosaminyl-1,4-beta-N-acetylneuraminyl-2,3-alpha-D- galactosyl-1,4-beta-D-glucosylceramide + H2O <-> N-acetylneuraminate + GA2 | cytosol | - | WP_000871512.1 | -
DGALGCH: (N-Acetylneuraminyl)-D-galactosyl-D-glucosylceramide hydrolase | beta-D-Galactosyl-1,4-beta-D-glucosylceramide + N-acetylneuraminate <-> alpha-N-acetylneuraminosyl-(2->3)-beta-D-galactosyl-(1->4)-beta-D-glucosylceramide(1-) + H2O | cytosol | - | WP_000871512.1 | -
BGBGCGH: beta-D-Galactosyl-1,4-beta-D-glucosylceramide galactohydrolase | beta-D-Galactosyl-1,4-beta-D-glucosylceramide + H2O <-> D-Galactose + D-glucosyl-N-acylsphingosine | cytosol | - | WP_000682702.1 or WP_000177932.1 or ECOLC_RS17625 | -
BGSLGCGH: beta-D-Galactosyl-1,4-beta-D-glucosylceramide galactohydrolase | beta-D-Galactosyl-1,4-beta-D-glucosylceramide + H2O <-> beta D-Galactose + D-glucosyl-N-acylsphingosine | cytosol | - | ECOLC_RS17625 or WP_000177932.1 or WP_000682702.1 | -
NEU21: Sialidase, Cytosol (Neu2) | N-acetylneuraminosyl-D-galactosyl-N-acetyl-D-galactosaminyl-(N-acetylneuraminosyl)-D-galactosyl-D-glucosylceramide dianion + H2O -> N-acetylneuraminate + ganglioside GM1 | cytosol | - | WP_000871512.1 | -
SERPT: Serine C-Palmitoyltransferase | H+ + Palmitoyl-CoA (n-C16:0CoA) + L-serine -> (2S)-1-hydroxy-3-oxooctadecan-2-aminium + CO2 + CoA | cytosol | 2.3.1.50 | WP_000184830.1 | -
r0788: S-Adenosyl-L-Methionine:Methylethanolamine Phosphate N-Methyltransferase | N-methylethanolaminium phosphate(1-) + S-Adenosyl-L-methionine <-> Phosphodimethylethanolamine + S-Adenosyl-L-homocysteine + 2 H+ | cytosol | 2.1.1.103 | WP_000139048.1 | -
r0789: S-Adenosyl-L-Methionine:Phosphodimethylethanolamine N-Methyltransferase | Phosphodimethylethanolamine + S-Adenosyl-L-methionine <-> S-Adenosyl-L-homocysteine + choline phosphate(1-) | cytosol | 2.1.1.103 | WP_000139048.1 | -
HMR_0795: Sphingomyelin Phosphodiesterase | H2O + sphingomyelin betaine -> choline phosphate(1-) + N-acylsphingosine + H+ | cytosol | 3.1.4.12 | ECOLC_RS20400 | -
SMS: Sphingomyelin Synthase (Homo Sapiens) | N-acylsphingosine + Phosphatidylcholine -> diglyceride + sphingomyelin betaine | cytosol | - | WP_000461657.1 | -

Genes: WP_000871512.1, WP_000682702.1, WP_000177932.1, ECOLC_RS17625, ECOLC_RS20400, WP_000184830.1, WP_000461657.1, WP_000139048.1